Metabolic pathways - Streptococcus iniae YSFST01-82 (part 4 of 4)
KEGG pathway siz01100
Organism: Streptococcus iniae YSFST01-82 (Prokaryotes > Bacteria > Bacilli > Streptococcus)
Genes are placed on KEGG's reference pathway by orthology. The organism may not use every step.

Further reactions
* Galactosylceramide <=> GM4. Galactosylceramide + N-Acetylneuraminate <=> GM4 + H2O (R04018, EC 3.2.1.18). Catalysed by sialidase-1: SI82_09135.
* Propanoate <=> Propanoyl phosphate. ATP + Propanoate <=> ADP + Propanoyl phosphate (R01353, EC 2.7.2.1). Catalysed by acetate kinase: SI82_00875.
* D-Galactosamine 6-phosphate <=> D-Tagatose 6-phosphate. D-Galactosamine 6-phosphate + H2O <=> D-Tagatose 6-phosphate + Ammonia (R08365, EC 3.5.99.-). Catalysed by D-galactosamine 6-phosphate deaminase/isomerase: agaS (SI82_00285).
* D-Tagatose 6-phosphate <=> D-Tagatose 1,6-bisphosphate. D-Tagatose 6-phosphate + ATP <=> D-Tagatose 1,6-bisphosphate + ADP (R03236, EC 2.7.1.11). Catalysed by 6-phosphofructokinase 1: SI82_04450.
* D-Tagatose 1,6-bisphosphate <=> D-Glyceraldehyde 3-phosphate. D-Tagatose 1,6-bisphosphate <=> Glycerone phosphate + D-Glyceraldehyde 3-phosphate (R01069, EC 4.1.2.40). Catalysed by tagatose 1,6-diphosphate aldolase: SI82_00290.
* D-Tagatose 6-phosphate <=> D-Tagatose 1,6-bisphosphate. CTP + D-Tagatose 6-phosphate <=> CDP + D-Tagatose 1,6-bisphosphate (R03237, EC 2.7.1.11). Catalysed by 6-phosphofructokinase 1: SI82_04450.
* D-Tagatose 6-phosphate <=> D-Tagatose 1,6-bisphosphate. UTP + D-Tagatose 6-phosphate <=> UDP + D-Tagatose 1,6-bisphosphate (R03238, EC 2.7.1.11). Catalysed by 6-phosphofructokinase 1: SI82_04450.
* D-Tagatose 6-phosphate <=> D-Tagatose 1,6-bisphosphate. ITP + D-Tagatose 6-phosphate <=> IDP + D-Tagatose 1,6-bisphosphate (R03239, EC 2.7.1.11). Catalysed by 6-phosphofructokinase 1: SI82_04450.
* myo-Inositol 4-phosphate <=> myo-Inositol. myo-Inositol 4-phosphate + H2O <=> myo-Inositol + Orthophosphate (R01186, EC 3.1.3.25). Catalysed by myo-inositol-1(or 4)-monophosphatase: SI82_04625.
* Glycerone <=> Glycerone phosphate. Phosphoenolpyruvate + Glycerone <=> Pyruvate + Glycerone phosphate (R01012, EC 2.7.1.121). Catalysed by phosphoenolpyruvate---glycerone phosphotransferase subunit DhaK: SI82_06790; phosphoenolpyruvate---glycerone phosphotransferase subunit DhaL: SI82_06785; phosphoenolpyruvate---glycerone phosphotransferase subunit DhaM: SI82_06780.
* 3,4-Dihydroxymandelaldehyde <=> 3,4-Dihydroxyphenylethyleneglycol. 3,4-Dihydroxyphenylethyleneglycol + NAD+ <=> 3,4-Dihydroxymandelaldehyde + NADH + H+ (R04880, EC 1.1.1.1). Catalysed by acetaldehyde dehydrogenase / alcohol dehydrogenase: SI82_00370, SI82_01345; alcohol dehydrogenase, propanol-preferring: adhP.
* 3'-Phosphoadenylyl sulfate <=> Adenylyl sulfate. 3'-Phosphoadenylyl sulfate + H2O <=> Adenylyl sulfate + Orthophosphate (R00508, EC 3.1.3.7). Catalysed by bifunctional oligoribonuclease and PAP phosphatase NrnA: SI82_06210.
* Galactitol <=> Galactitol 1-phosphate. Galactitol + Protein N(pi)-phospho-L-histidine <=> Galactitol 1-phosphate + Protein histidine (R05570, EC 2.7.1.200). Catalysed by galactitol PTS system EIIA component: SI82_01160; galactitol PTS system EIIB component: SI82_01170; galactitol PTS system EIIC component: SI82_01165, SI82_09515.
* Lactose <=> alpha-D-Glucose + D-Galactose. Lactose + H2O <=> alpha-D-Glucose + D-Galactose (R01678, EC 3.2.1.23). Catalysed by beta-galactosidase: SI82_08110.
* Raffinose <=> Sucrose. Raffinose + H2O <=> D-Galactose + Sucrose (R01103, EC 3.2.1.22). Catalysed by alpha-galactosidase: SI82_02585.
* Raffinose <=> Melibiose. Raffinose + H2O <=> Melibiose + D-Fructose (R02410, EC 3.2.1.26). Catalysed by beta-fructofuranosidase: SI82_08570.
* Melibiose <=> D-Glucose. Melibiose + H2O <=> D-Galactose + D-Glucose (R01101, EC 3.2.1.22). Catalysed by alpha-galactosidase: SI82_02585.
* Stachyose <=> D-Gal alpha 1->6D-Gal alpha 1->6D-Glucose. Stachyose + H2O <=> D-Gal alpha 1->6D-Gal alpha 1->6D-Glucose + D-Fructose (R03635, EC 3.2.1.26). Catalysed by beta-fructofuranosidase: SI82_08570.
* D-Gal alpha 1->6D-Gal alpha 1->6D-Glucose <=> D-Galactose. D-Gal alpha 1->6D-Gal alpha 1->6D-Glucose + H2O <=> D-Galactose + Melibiose (R05549, EC 3.2.1.22). Catalysed by alpha-galactosidase: SI82_02585.
* Raffinose <=> Stachyose. Stachyose + H2O <=> Raffinose + D-Galactose (R03634, EC 3.2.1.22). Catalysed by alpha-galactosidase: SI82_02585.
* sn-Glycerol 3-phosphate <=> Glycerone phosphate. sn-Glycerol 3-phosphate + NAD+ <=> Glycerone phosphate + NADH + H+ (R00842, EC 1.1.1.94). Catalysed by glycerol-3-phosphate dehydrogenase (NAD(P)+): SI82_09345.
* sn-Glycerol 3-phosphate <=> Glycerone phosphate. sn-Glycerol 3-phosphate + NADP+ <=> Glycerone phosphate + NADPH + H+ (R00844, EC 1.1.1.94). Catalysed by glycerol-3-phosphate dehydrogenase (NAD(P)+): SI82_09345.
* sn-Glycerol 3-phosphate <=> Glycerone phosphate. sn-Glycerol 3-phosphate + Oxygen <=> Glycerone phosphate + Hydrogen peroxide (R00846, EC 1.1.3.21). Catalysed by alpha-glycerophosphate oxidase: SI82_08050.
* sn-Glycerol 3-phosphate <=> Glycerol. ATP + Glycerol <=> ADP + sn-Glycerol 3-phosphate (R00847, EC 2.7.1.30). Catalysed by glycerol kinase: glpK (SI82_08055).
* sn-Glycerol 3-phosphate <=> 1-Acyl-sn-glycerol 3-phosphate. Acyl phosphate + sn-Glycerol 3-phosphate <=> 1-Acyl-sn-glycerol 3-phosphate + Orthophosphate (R12241, EC 2.3.1.275). Catalysed by acyl phosphate:glycerol-3-phosphate acyltransferase: SI82_04370.
* 1,2-Diacyl-sn-glycerol <=> Phosphatidate. ATP + 1,2-Diacyl-sn-glycerol <=> ADP + Phosphatidate (R02240, EC 2.7.1.107). Catalysed by diacylglycerol kinase (ATP): SI82_06040.
* Diglucosyldiacylglycerol <=> Glycerophosphoglycoglycerolipid. Phosphatidylglycerol + Diglucosyldiacylglycerol <=> 1,2-Diacyl-sn-glycerol + Glycerophosphoglycoglycerolipid (R05081, EC 2.7.8.20). Catalysed by lipoteichoic acid synthase: SI82_05770, SI82_08635.
* 1,2-Diacyl-sn-glycerol <=> 1,2-Diacyl-3-alpha-D-glucosyl-sn-glycerol. UDP-glucose + 1,2-Diacyl-sn-glycerol <=> UDP + 1,2-Diacyl-3-alpha-D-glucosyl-sn-glycerol (R10850, EC 2.4.1.337). Catalysed by 1,2-diacylglycerol 3-alpha-glucosyltransferase: SI82_06845.
* 1,2-Diacyl-3-alpha-D-glucosyl-sn-glycerol <=> alpha-Kojibiosyldiacylglycerol. UDP-glucose + 1,2-Diacyl-3-alpha-D-glucosyl-sn-glycerol <=> UDP + alpha-Kojibiosyldiacylglycerol (R05164, EC 2.4.1.208). Catalysed by 1,2-diacylglycerol-3-alpha-glucose alpha-1,2-glucosyltransferase: SI82_06850.
* alpha-Kojibiosyldiacylglycerol <=> Glycerophosphoglycoglycerolipid. Phosphatidylglycerol + alpha-Kojibiosyldiacylglycerol <=> 1,2-Diacyl-sn-glycerol + Glycerophosphoglycoglycerolipid (R10849, EC 2.7.8.20). Catalysed by lipoteichoic acid synthase: SI82_05770, SI82_08635.
* N-Acetyl-D-glucosamine 6-phosphate <=> D-Glucosamine 6-phosphate. N-Acetyl-D-glucosamine 6-phosphate + H2O <=> D-Glucosamine 6-phosphate + Acetate (R02059, EC 3.5.1.25). Catalysed by N-acetylglucosamine-6-phosphate deacetylase: SI82_08090.
* N-Acetyl-D-glucosamine 6-phosphate <=> N-Acetyl-D-mannosamine 6-phosphate (R02087, EC 5.1.3.9). Catalysed by N-acylglucosamine-6-phosphate 2-epimerase: SI82_09130, SI82_09160.
* Lactosylceramide <=> Globotriaosylceramide. H2O + Globotriaosylceramide <=> D-Galactose + Lactosylceramide (R05961, EC 3.2.1.22). Catalysed by alpha-galactosidase: SI82_02585.
* Globotriaosylceramide <=> Globoside. H2O + Globoside <=> N-Acetyl-D-galactosamine + Globotriaosylceramide (R05963, EC 3.2.1.52). Catalysed by hexosaminidase: SI82_01860.
* GM3 <=> GM2. GM2 + H2O <=> GM3 + N-Acetyl-D-galactosamine (R06004, EC 3.2.1.52). Catalysed by hexosaminidase: SI82_01860.
* CDP-diacylglycerol <=> Phosphatidylglycerophosphate. CDP-diacylglycerol + sn-Glycerol 3-phosphate <=> CMP + Phosphatidylglycerophosphate (R01801, EC 2.7.8.5). Catalysed by CDP-diacylglycerol---glycerol-3-phosphate 3-phosphatidyltransferase: SI82_10055.
* Cardiolipin <=> Phosphatidylglycerol. 2 Phosphatidylglycerol <=> Cardiolipin + Glycerol (R07390, EC 2.7.8.-). Catalysed by cardiolipin synthase A/B: SI82_04765.
* D-Glucose 6-phosphate <=> D-Glucose. ATP + D-Glucose <=> ADP + D-Glucose 6-phosphate (R00299, EC 2.7.1.2). Catalysed by glucokinase: SI82_02920.
* D-Glucose 6-phosphate <=> D-Fructose 6-phosphate (R00771, EC 5.3.1.9). Catalysed by glucose-6-phosphate isomerase: pgi.
* Lactosylceramide <=> Glucosylceramide. Lactosylceramide + H2O <=> Glucosylceramide + D-Galactose (R03355, EC 3.2.1.23). Catalysed by beta-galactosidase: SI82_08110.
* Lactosylceramide sulfate <=> Gangliotriaosylceramide-II3 sulfate. Gangliotriaosylceramide-II3 sulfate + H2O <=> Lactosylceramide sulfate + N-Acetyl-D-galactosamine (R12963, EC 3.2.1.52). Catalysed by hexosaminidase: SI82_01860.
* Glutathione disulfide <=> Glutathione. 2 Glutathione + NADP+ <=> Glutathione disulfide + NADPH + H+ (R00115, EC 1.8.1.7). Catalysed by glutathione reductase (NADPH): SI82_05740.
* Glutathione disulfide <=> Glutathione. Hydrogen peroxide + 2 Glutathione <=> Glutathione disulfide + 2 H2O (R00274, EC 1.11.1.9). Catalysed by glutathione peroxidase: SI82_05035.
* 4-Hydroxy-2-oxoglutarate <=> Glyoxylate. 4-Hydroxy-2-oxoglutarate <=> Pyruvate + Glyoxylate (R00470, EC 4.1.3.42). Catalysed by 2-dehydro-3-deoxyphosphogluconate aldolase / (4S)-4-hydroxy-2-oxoglutarate aldolase: SI82_01240, SI82_03440.
* L-Asparagine <=> L-Aspartate. ATP + L-Aspartate + Ammonia <=> AMP + Diphosphate + L-Asparagine (R00483, EC 6.3.1.1). Catalysed by aspartate--ammonia ligase: SI82_02835.
* L-Asparagine <=> L-Aspartate. L-Asparagine + H2O <=> L-Aspartate + Ammonia (R00485, EC 3.5.1.1). Catalysed by L-asparaginase: SI82_08475.
* ITP <=> IMP. ITP + H2O <=> IMP + Diphosphate (R00720, EC 3.6.1.66). Catalysed by XTP/dITP diphosphohydrolase: SI82_07490.
* ITP <=> IDP. ATP + IDP <=> ADP + ITP (R00722, EC 2.7.4.6). Catalysed by nucleoside-diphosphate kinase: SI82_04110.
* Ethanol <=> Acetaldehyde. Ethanol + NAD+ <=> Acetaldehyde + NADH + H+ (R00754, EC 1.1.1.1). Catalysed by acetaldehyde dehydrogenase / alcohol dehydrogenase: SI82_00370, SI82_01345; alcohol dehydrogenase, propanol-preferring: adhP.
* D-Ribose <=> D-Ribose 5-phosphate. ATP + D-Ribose <=> ADP + D-Ribose 5-phosphate (R01051, EC 2.7.1.15). Catalysed by ribokinase: SI82_02860.
* ADP-ribose <=> D-Ribose 5-phosphate. ADP-ribose + H2O <=> AMP + D-Ribose 5-phosphate (R01054, EC 3.6.1.13, 3.6.1.-). Catalysed by ADP-ribose diphosphatase: SI82_07105.
* Butanal <=> Butanoyl-CoA. Butanal + CoA + NAD+ <=> Butanoyl-CoA + NADH + H+ (R01172, EC 1.2.1.10). Catalysed by acetaldehyde dehydrogenase (acetylating): SI82_01400; acetaldehyde dehydrogenase / alcohol dehydrogenase: SI82_00370, SI82_01345.
* L-Asparagine <=> 2-Oxosuccinamate. L-Asparagine + 2-Oxo acid <=> 2-Oxosuccinamate + L-Amino acid (R01346, EC 2.6.1.14). Catalysed by asparagine---oxo-acid transaminase: SI82_06270.
* 2-Oxosuccinamate <=> Oxaloacetate. 2-Oxosuccinamate + H2O <=> Oxaloacetate + Ammonia (R00348, EC 3.5.1.3). Catalysed by omega-amidase: SI82_03310.
* Deoxycytidine <=> dCMP. dCMP + H2O <=> Deoxycytidine + Orthophosphate (R01664, EC 3.1.3.5, 3.1.3.-). Catalysed by 5'-nucleotidase: SI82_05515; pyrimidine 5'-nucleotidase: SI82_04170.
* Pyridoxal <=> Pyridoxamine. Pyridoxamine + H2O + Oxygen <=> Pyridoxal + Ammonia + Hydrogen peroxide (R01710, EC 1.4.3.5). Catalysed by pyridoxamine 5'-phosphate oxidase: SI82_00695.
* Pyridoxal <=> Pyridoxine. Pyridoxine + Oxygen <=> Pyridoxal + Hydrogen peroxide (R01711, EC 1.4.3.5). Catalysed by pyridoxamine 5'-phosphate oxidase: SI82_00695.
* (R)-S-Lactoylglutathione <=> (R)-Lactate. (R)-S-Lactoylglutathione + H2O <=> Glutathione + (R)-Lactate (R01736, EC 3.1.2.6). Catalysed by hydroxyacylglutathione hydrolase: SI82_06280.
* D-Mannitol 1-phosphate <=> D-Fructose 6-phosphate. D-Mannitol 1-phosphate + NAD+ <=> D-Fructose 6-phosphate + NADH + H+ (R00758, EC 1.1.1.17). Catalysed by mannitol-1-phosphate 5-dehydrogenase: SI82_04485.
* Nicotinamide-beta-riboside <=> Nicotinamide. Nicotinamide-beta-riboside + Orthophosphate <=> Nicotinamide + alpha-D-Ribose 1-phosphate (R02294, EC 2.4.2.1). Catalysed by purine-nucleoside phosphorylase: SI82_04215; purine-nucleoside phosphorylase: SI82_04220.
* Nicotinamide-beta-riboside <=> Nicotinamide D-ribonucleotide. Nicotinamide D-ribonucleotide + H2O <=> Nicotinamide-beta-riboside + Orthophosphate (R02323, EC 3.1.3.5). Catalysed by 5'-nucleotidase: SI82_05515.
* Nicotinamide D-ribonucleotide <=> NAD+. NAD+ + H2O <=> AMP + Nicotinamide D-ribonucleotide (R00103, EC 3.6.1.22). Catalysed by NAD+ diphosphatase: SI82_09950.
* Nicotinamide D-ribonucleotide <=> NAD+. ATP + Nicotinamide D-ribonucleotide <=> Diphosphate + NAD+ (R00137, EC 2.7.7.18). Catalysed by nicotinate-nucleotide adenylyltransferase: nadD.
* Deoxycytidine <=> Deoxyuridine. Deoxycytidine + H2O <=> Deoxyuridine + Ammonia (R02485, EC 3.5.4.5). Catalysed by cytidine deaminase: SI82_04700.
* Deoxyuridine <=> dUMP. ATP + Deoxyuridine <=> ADP + dUMP (R02099, EC 2.7.1.21). Catalysed by thymidine kinase: SI82_05125.
* Deoxyuridine <=> dUMP. dUMP + H2O <=> Deoxyuridine + Orthophosphate (R02102, EC 3.1.3.5, 3.1.3.-). Catalysed by 5'-nucleotidase: SI82_05515; pyrimidine 5'-nucleotidase: SI82_04170.
* Deoxyuridine <=> Uracil. Deoxyuridine + Orthophosphate <=> Uracil + 2-Deoxy-D-ribose 1-phosphate (R02484, EC 2.4.2.2, 2.4.2.1). Catalysed by pyrimidine-nucleoside phosphorylase: deoA; purine-nucleoside phosphorylase: SI82_04215; purine-nucleoside phosphorylase: SI82_04220.
* (R)-S-Lactoylglutathione <=> Methylglyoxal. (R)-S-Lactoylglutathione <=> Glutathione + Methylglyoxal (R02530, EC 4.4.1.5). Catalysed by lactoylglutathione lyase: SI82_06630, SI82_06875, SI82_07210.
* Mannitol <=> D-Mannitol 1-phosphate. Protein N(pi)-phospho-L-histidine + Mannitol <=> Protein histidine + D-Mannitol 1-phosphate (R02704, EC 2.7.1.197). Catalysed by mannitol PTS system EIIA component: SI82_04480; mannitol PTS system EIICBA or EIICB component: SI82_04470.
* beta-D-Fructose 6-phosphate <=> alpha-D-Glucose 6-phosphate. alpha-D-Glucose 6-phosphate <=> beta-D-Fructose 6-phosphate (R02740, EC 5.3.1.9). Catalysed by glucose-6-phosphate isomerase: pgi.
* 2-Deoxy-D-ribose 1-phosphate <=> 2-Deoxy-D-ribose 5-phosphate (R02749, EC 5.4.2.7). Catalysed by phosphopentomutase: SI82_04205.
* 2-Deoxy-D-ribose 5-phosphate <=> D-Glyceraldehyde 3-phosphate. 2-Deoxy-D-ribose 5-phosphate <=> D-Glyceraldehyde 3-phosphate + Acetaldehyde (R01066, EC 4.1.2.4). Catalysed by deoxyribose-phosphate aldolase: SI82_04695.
* 2-Deoxy-D-ribose 5-phosphate <=> Deoxyribose. 2-Deoxy-D-ribose 5-phosphate + ADP <=> Deoxyribose + ATP (R02750, EC 2.7.1.15). Catalysed by ribokinase: SI82_02860.
* 3-Oxoacyl-[acyl-carrier protein] <=> (3R)-3-Hydroxyacyl-[acyl-carrier protein]. (3R)-3-Hydroxyacyl-[acyl-carrier protein] + NADP+ <=> 3-Oxoacyl-[acyl-carrier protein] + NADPH + H+ (R02767, EC 1.1.1.100). Catalysed by 3-oxoacyl-[acyl-carrier protein] reductase: fabG, SI82_08305.
* (3R)-3-Hydroxyacyl-[acyl-carrier protein] <=> trans-2,3-Dehydroacyl-[acyl-carrier protein]. (3R)-3-Hydroxyacyl-[acyl-carrier protein] <=> trans-2,3-Dehydroacyl-[acyl-carrier protein] + H2O (R10208, EC 4.2.1.59). Catalysed by 3-hydroxyacyl-[acyl-carrier-protein] dehydratase: SI82_08290.
* UDP-N-acetylmuramoyl-L-alanine <=> UDP-N-acetylmuramoyl-L-alanyl-D-glutamate. ATP + UDP-N-acetylmuramoyl-L-alanine + D-Glutamate <=> ADP + Orthophosphate + UDP-N-acetylmuramoyl-L-alanyl-D-glutamate (R02783, EC 6.3.2.9). Catalysed by UDP-N-acetylmuramoylalanine--D-glutamate ligase: murD (SI82_02940).
* UDP-N-acetylmuramoyl-L-alanyl-D-glutamate <=> UDP-N-acetylmuramoyl-L-alanyl-gamma-D-glutamyl-L-lysine. ATP + UDP-N-acetylmuramoyl-L-alanyl-D-glutamate + L-Lysine <=> ADP + Orthophosphate + UDP-N-acetylmuramoyl-L-alanyl-gamma-D-glutamyl-L-lysine (R02786, EC 6.3.2.7). Catalysed by UDP-N-acetylmuramoyl-L-alanyl-D-glutamate-L-lysine ligase: SI82_07345.
* UDP-N-acetylmuramoyl-L-alanyl-gamma-D-glutamyl-L-lysine <=> UDPMurNAc(oyl-L-Ala-D-gamma-Glu-L-Lys-D-Ala-D-Ala). ATP + UDP-N-acetylmuramoyl-L-alanyl-gamma-D-glutamyl-L-lysine + D-Alanyl-D-alanine <=> ADP + Orthophosphate + UDPMurNAc(oyl-L-Ala-D-gamma-Glu-L-Lys-D-Ala-D-Ala) (R04573, EC 6.3.2.10). Catalysed by UDP-N-acetylmuramoyl-tripeptide--D-alanyl-D-alanine ligase: SI82_03140.
* UDPMurNAc(oyl-L-Ala-D-gamma-Glu-L-Lys-D-Ala-D-Ala) <=> MurAc(oyl-L-Ala-D-gamma-Glu-L-Lys-D-Ala-D-Ala)-diphospho-undecaprenol. UDPMurNAc(oyl-L-Ala-D-gamma-Glu-L-Lys-D-Ala-D-Ala) + di-trans,poly-cis-Undecaprenyl phosphate <=> UMP + MurAc(oyl-L-Ala-D-gamma-Glu-L-Lys-D-Ala-D-Ala)-diphospho-undecaprenol (R05629, EC 2.7.8.13). Catalysed by phospho-N-acetylmuramoyl-pentapeptide-transferase: SI82_07985.
* MurAc(oyl-L-Ala-D-gamma-Glu-L-Lys-D-Ala-D-Ala)-diphospho-undecaprenol <=> Undecaprenyl-diphospho-N-acetylmuramoyl-(N-acetylglucosamine)-L-alanyl-gamma-D-glutamyl-L-lysyl-D-alanyl-D-alanine. MurAc(oyl-L-Ala-D-gamma-Glu-L-Lys-D-Ala-D-Ala)-diphospho-undecaprenol + UDP-N-acetyl-alpha-D-glucosamine <=> Undecaprenyl-diphospho-N-acetylmuramoyl-(N-acetylglucosamine)-L-alanyl-gamma-D-glutamyl-L-lysyl-D-alanyl-D-alanine + UDP (R05662, EC 2.4.1.227). Catalysed by UDP-N-acetylglucosamine--N-acetylmuramyl-(pentapeptide) pyrophosphoryl-undecaprenol N-acetylglucosamine transferase: SI82_02945.
* Undecaprenyl-diphospho-N-acetylmuramoyl-(N-acetylglucosamine)-L-alanyl-gamma-D-glutamyl-L-lysyl-D-alanyl-D-alanine <=> Undecaprenyl-diphospho-N-acetylmuramoyl-(N-acetylglucosamine)-L-alanyl-D-isoglutaminyl-L-lysyl-D-alanyl-D-alanine. ATP + Undecaprenyl-diphospho-N-acetylmuramoyl-(N-acetylglucosamine)-L-alanyl-gamma-D-glutamyl-L-lysyl-D-alanyl-D-alanine + Ammonia <=> ADP + Orthophosphate + Undecaprenyl-diphospho-N-acetylmuramoyl-(N-acetylglucosamine)-L-alanyl-D-isoglutaminyl-L-lysyl-D-alanyl-D-alanine (R05030, EC 6.3.5.13). Catalysed by lipid II isoglutaminyl synthase (glutamine-hydrolysing): SI82_04035; lipid II isoglutaminyl synthase (glutamine-hydrolysing): SI82_04040.
* Undecaprenyl-diphospho-N-acetylmuramoyl-(N-acetylglucosamine)-L-alanyl-gamma-D-glutamyl-L-lysyl-D-alanyl-D-alanine <=> Undecaprenyl-diphospho-N-acetylmuramoyl-(N-acetylglucosamine)-L-alanyl-gamma-D-glutamyl-L-lysyl-(L-alanyl)-D-alanyl-D-alanine. L-Alanyl-tRNA + Undecaprenyl-diphospho-N-acetylmuramoyl-(N-acetylglucosamine)-L-alanyl-gamma-D-glutamyl-L-lysyl-D-alanyl-D-alanine <=> tRNA(Ala) + Undecaprenyl-diphospho-N-acetylmuramoyl-(N-acetylglucosamine)-L-alanyl-gamma-D-glutamyl-L-lysyl-(L-alanyl)-D-alanyl-D-alanine (R08779, EC 2.3.2.10). Catalysed by serine/alanine adding enzyme: SI82_00740, SI82_06345.
* Undecaprenyl-diphospho-N-acetylmuramoyl-(N-acetylglucosamine)-L-alanyl-gamma-D-glutamyl-L-lysyl-(L-alanyl)-D-alanyl-D-alanine <=> Undecaprenyl-diphospho-N-acetylmuramoyl-(N-acetylglucosamine)-L-alanyl-gamma-D-glutamyl-L-lysyl-(L-alanyl-L-alanyl)-D-alanyl-D-alanine. L-Alanyl-tRNA + Undecaprenyl-diphospho-N-acetylmuramoyl-(N-acetylglucosamine)-L-alanyl-gamma-D-glutamyl-L-lysyl-(L-alanyl)-D-alanyl-D-alanine <=> tRNA(Ala) + Undecaprenyl-diphospho-N-acetylmuramoyl-(N-acetylglucosamine)-L-alanyl-gamma-D-glutamyl-L-lysyl-(L-alanyl-L-alanyl)-D-alanyl-D-alanine (R08780, EC 2.3.2.-). Catalysed by alanine adding enzyme: SI82_06350.
* XTP <=> Xanthosine 5'-phosphate. XTP + H2O <=> Xanthosine 5'-phosphate + Diphosphate (R02720, EC 3.6.1.66). Catalysed by XTP/dITP diphosphohydrolase: SI82_07490.
* Pantetheine <=> Pantetheine 4'-phosphate. ATP + Pantetheine <=> ADP + Pantetheine 4'-phosphate (R02971, EC 2.7.1.33). Catalysed by type I pantothenate kinase: SI82_04680.
* 3-Mercaptolactate <=> Mercaptopyruvate. 3-Mercaptolactate + NAD+ <=> Mercaptopyruvate + NADH + H+ (R03104, EC 1.1.1.27). Catalysed by L-lactate dehydrogenase: SI82_05080, SI82_05745.
* UDP-N-acetylmuramoyl-L-alanine <=> UDP-N-acetylmuramate. ATP + UDP-N-acetylmuramate + L-Alanine <=> ADP + Orthophosphate + UDP-N-acetylmuramoyl-L-alanine (R03193, EC 6.3.2.8). Catalysed by UDP-N-acetylmuramate--alanine ligase: SI82_07550.
* 2',3'-Cyclic AMP <=> 3'-AMP. 2',3'-Cyclic AMP + H2O <=> 3'-AMP (R03537, EC 3.1.4.16). Catalysed by 2',3'-cyclic-nucleotide 2'-phosphodiesterase / 3'-nucleotidase: cpdB (SI82_01645).
* 3'-AMP <=> Adenosine. 3'-AMP + H2O <=> Adenosine + Orthophosphate (R01562, EC 3.1.3.6). Catalysed by 2',3'-cyclic-nucleotide 2'-phosphodiesterase / 3'-nucleotidase: cpdB.
* 2',3'-Cyclic UMP <=> 3'-UMP. 2',3'-Cyclic UMP + H2O <=> 3'-UMP (R03538, EC 3.1.4.16). Catalysed by 2',3'-cyclic-nucleotide 2'-phosphodiesterase / 3'-nucleotidase: cpdB.
* 3'-UMP <=> Uridine. 3'-UMP + H2O <=> Uridine + Orthophosphate (R01877, EC 3.1.3.6). Catalysed by 2',3'-cyclic-nucleotide 2'-phosphodiesterase / 3'-nucleotidase: cpdB.
* Carbamate <=> Carbamoyl phosphate. ATP + Carbamate <=> ADP + Carbamoyl phosphate (R01395, EC 2.7.2.2). Catalysed by carbamate kinase: SI82_02830, SI82_09045.
* L-Selenocysteine <=> L-Alanine + Hydrogen selenide. L-Selenocysteine + Reduced acceptor <=> Hydrogen selenide + L-Alanine + Acceptor (R03599, EC 4.4.1.16). Catalysed by cysteine desulfurase / selenocysteine lyase: SI82_02315.
* Glutaminyl-tRNA <=> L-Glutamyl-tRNA(Gln). Glutaminyl-tRNA + L-Glutamate + Orthophosphate + ADP <=> L-Glutamyl-tRNA(Gln) + L-Glutamine + ATP + H2O (R03905, EC 6.3.5.7). Catalysed by aspartyl-tRNA(Asn)/glutamyl-tRNA(Gln) amidotransferase subunit A: gatA (SI82_08400); aspartyl-tRNA(Asn)/glutamyl-tRNA(Gln) amidotransferase subunit B: SI82_08395; aspartyl-tRNA(Asn)/glutamyl-tRNA(Gln) amidotransferase subunit C: SI82_08405.
* L-Glutamyl-tRNA(Gln) <=> L-Glutamate. ATP + L-Glutamate + tRNA(Gln) <=> AMP + Diphosphate + L-Glutamyl-tRNA(Gln) (R03651, EC 6.1.1.24). Catalysed by nondiscriminating glutamyl-tRNA synthetase: SI82_09255.
* 2',3'-Cyclic CMP <=> 3'-CMP. 2',3'-Cyclic CMP + H2O <=> 3'-CMP (R03929, EC 3.1.4.16). Catalysed by 2',3'-cyclic-nucleotide 2'-phosphodiesterase / 3'-nucleotidase: cpdB.
* 3'-CMP <=> Cytidine. 3'-CMP + H2O <=> Cytidine + Orthophosphate (R02370, EC 3.1.3.6). Catalysed by 2',3'-cyclic-nucleotide 2'-phosphodiesterase / 3'-nucleotidase: cpdB.
* Globoside <=> alpha-D-Galactosyl-(1->4)-beta-D-galactosyl-(1->4)-beta-D-glucosyl-(1<->1)-ceramide. alpha-D-Galactosyl-(1->4)-beta-D-galactosyl-(1->4)-beta-D-glucosyl-(1<->1)-ceramide + N-Acetyl-D-galactosamine <=> Globoside + H2O (R04184, EC 3.2.1.52). Catalysed by hexosaminidase: SI82_01860.
* alpha-D-Galactosyl-(1->4)-beta-D-galactosyl-(1->4)-beta-D-glucosyl-(1<->1)-ceramide <=> Lactosylceramide. alpha-D-Galactosyl-(1->4)-beta-D-galactosyl-(1->4)-beta-D-glucosyl-(1<->1)-ceramide + H2O <=> D-Galactose + Lactosylceramide (R03618, EC 3.2.1.22). Catalysed by alpha-galactosidase: SI82_02585.
* N-Acetyl-D-galactosaminyl-(N-acetylneuraminyl)-D-galactosyl-D-glucosylceramide <=> GM3. N-Acetyl-D-galactosaminyl-(N-acetylneuraminyl)-D-galactosyl-D-glucosylceramide + H2O <=> GM3 + N-Acetyl-D-galactosamine (R04586, EC 3.2.1.52). Catalysed by hexosaminidase: SI82_01860.
* GM3 <=> Lactosylceramide. Lactosylceramide + N-Acetylneuraminate <=> GM3 + H2O (R03491, EC 3.2.1.18). Catalysed by sialidase-1: SI82_09135.
* L-Selenocystathionine <=> Selenohomocysteine. L-Selenocystathionine + H2O <=> Selenohomocysteine + Ammonia + Pyruvate (R04941, EC 4.4.1.13). Catalysed by cysteine-S-conjugate beta-lyase: SI82_09585.
* L-Selenomethionine <=> Selenomethionyl-tRNA(Met). ATP + L-Selenomethionine + tRNA(Met) <=> AMP + Diphosphate + Selenomethionyl-tRNA(Met) (R04773, EC 6.1.1.10). Catalysed by methionyl-tRNA synthetase: SI82_07155.
* GA2 <=> Lactosylceramide. GA2 + H2O <=> Lactosylceramide + N-Acetyl-D-galactosamine (R03492, EC 3.2.1.52). Catalysed by hexosaminidase: SI82_01860.
* 2',3'-Cyclic GMP <=> Guanosine 3'-phosphate. 2',3'-Cyclic GMP + H2O <=> Guanosine 3'-phosphate (R05135, EC 3.1.4.16). Catalysed by 2',3'-cyclic-nucleotide 2'-phosphodiesterase / 3'-nucleotidase: cpdB.
* Guanosine 3'-phosphate <=> Guanosine. Guanosine 3'-phosphate + H2O <=> Guanosine + Orthophosphate (R02148, EC 3.1.3.6). Catalysed by 2',3'-cyclic-nucleotide 2'-phosphodiesterase / 3'-nucleotidase: cpdB.
* trans-3-Chloroallyl aldehyde <=> trans-3-Chloro-2-propene-1-ol. trans-3-Chloro-2-propene-1-ol + NAD+ <=> trans-3-Chloroallyl aldehyde + NADH + H+ (R05233, EC 1.1.1.1). Catalysed by acetaldehyde dehydrogenase / alcohol dehydrogenase: SI82_00370, SI82_01345; alcohol dehydrogenase, propanol-preferring: adhP.
* cis-3-Chloroallyl aldehyde <=> cis-3-Chloro-2-propene-1-ol. cis-3-Chloro-2-propene-1-ol + NAD+ <=> cis-3-Chloroallyl aldehyde + NADH + H+ (R05234, EC 1.1.1.1). Catalysed by acetaldehyde dehydrogenase / alcohol dehydrogenase: SI82_00370, SI82_01345; alcohol dehydrogenase, propanol-preferring: adhP.
* (R)-Lipoate <=> Lipoyl-AMP. ATP + (R)-Lipoate <=> Diphosphate + Lipoyl-AMP (R07770, EC 6.3.1.20). Catalysed by lipoate---protein ligase: SI82_04030.
* N-Acetyl-D-galactosamine <=> N-Acetyl-D-galactosamine 6-phosphate. N-Acetyl-D-galactosamine + Protein N(pi)-phospho-L-histidine <=> N-Acetyl-D-galactosamine 6-phosphate + Protein histidine (R08366, EC 2.7.1.-). Catalysed by N-acetylgalactosamine PTS system EIIA component: SI82_01260; N-acetylgalactosamine PTS system EIIB component: SI82_01270; N-acetylgalactosamine PTS system EIIC component: SI82_01275; N-acetylgalactosamine PTS system EIID component: SI82_01280.
* D-Galactosamine <=> D-Galactosamine 6-phosphate. D-Galactosamine + Protein N(pi)-phospho-L-histidine <=> D-Galactosamine 6-phosphate + Protein histidine (R08367, EC 2.7.1.-). Catalysed by N-acetylgalactosamine PTS system EIIA component: SI82_01260.
* scyllo-Inositol <=> 2,4,6/3,5-Pentahydroxycyclohexanone. scyllo-Inositol + NADP+ <=> 2,4,6/3,5-Pentahydroxycyclohexanone + NADPH + H+ (R09954, EC 1.1.1.-). Catalysed by scyllo-inositol 2-dehydrogenase (NADP+): SI82_07115.
* Maltose 6'-phosphate <=> Maltose. Maltose 6'-phosphate + H2O <=> Maltose + Orthophosphate (R10486, EC 3.1.3.90). Catalysed by maltose 6'-phosphate phosphatase: SI82_01630.
* L-Allothreonine <=> L-2-Amino-3-oxobutanoic acid. L-Allothreonine + NADP+ <=> L-2-Amino-3-oxobutanoic acid + NADPH + H+ (R10851, EC 1.1.1.381). Catalysed by 3-hydroxy acid dehydrogenase / malonic semialdehyde reductase: SI82_05200.
* (S)-2-Aminobutanoate <=> 2-Oxobutanoate. (S)-2-Aminobutanoate + 2-Oxoglutarate <=> 2-Oxobutanoate + L-Glutamate (R10991, EC 2.6.1.42). Catalysed by branched-chain amino acid aminotransferase: SI82_04390.
* (R)-Lipoate <=> Enzyme N6-(lipoyl)lysine. ATP + (R)-Lipoate + [Lipoyl-carrier protein]-L-lysine <=> Protein N6-(lipoyl)lysine + AMP + Diphosphate (R11143, EC 6.3.1.20). Catalysed by lipoate---protein ligase: SI82_04030.
* Acyl-[acyl-carrier protein] <=> Acyl phosphate. Acyl-[acyl-carrier protein] + Orthophosphate <=> Acyl phosphate + Acyl-carrier protein (R12240, EC 2.3.1.274). Catalysed by phosphate acyltransferase: SI82_00270.
* (R)-Lipoate <=> Lipoylprotein. ATP + (R)-Lipoate + Glycine cleavage system H <=> Lipoylprotein + AMP + Diphosphate (R12433, EC 6.3.1.20). Catalysed by lipoate---protein ligase: SI82_04030.
* Dihydrolipoate <=> Dihydrolipoyl-AMP. ATP + Dihydrolipoate <=> Dihydrolipoyl-AMP + Diphosphate (R12434). Catalysed by lipoate---protein ligase: SI82_04030.
* Acyl-[acyl-carrier protein] + Malonyl-[acyl-carrier protein] <=> 3-Oxoacyl-[acyl-carrier protein] + CO2 + Acyl-carrier protein (R02768, EC 2.3.1.179). Catalysed by 3-oxoacyl-[acyl-carrier-protein] synthase II: SI82_08300.

Other genes on the map
* SI82_03125: penicillin-binding protein [K00687]
* SI82_06005: ATP synthase F0F1 subunit A [K02108]
* SI82_06000: ATP synthase F0F1 subunit B [K02109]
* SI82_06010: ATP F0F1 synthase subunit C [K02110]
* SI82_05990: ATP F0F1 synthase subunit alpha [K02111; EC 7.1.2.2, 7.2.2.1]
* SI82_05980: ATP synthase subunit beta [K02112; EC 7.1.2.2, 7.2.2.1]
* SI82_05995: ATP synthase F0F1 subunit delta [K02113]
* SI82_05975: ATP synthase F0F1 subunit epsilon [K02114]
* SI82_05985: ATP synthase F0F1 subunit gamma [K02115]
* SI82_03235: glucosamine-6-phosphate deaminase [K02564; EC 3.5.99.6]
* SI82_00815: transglycosylase [K03693]
* SI82_00760: NADH dehydrogenase [K03885; EC 1.6.5.9]
* SI82_07930: penicillin-binding protein [K05366; EC 2.4.99.28, 3.4.16.4]
* SI82_02345: peptidase M15 [K07258; EC 3.4.16.4]
* SI82_02350: peptidase M15 [K07258; EC 3.4.16.4]
* SI82_08270: D-alanyl-D-alanine carboxypeptidase [K07260; EC 3.4.17.14]
* SI82_08365: D-alanyl-D-alanine carboxypeptidase [K07260; EC 3.4.17.14]
* SI82_03315: aspartate aminotransferase [K08969; EC 2.6.1.117]
* SI82_09620: penicillin-binding protein [K12555; EC 2.4.99.28, 3.4.16.4]
* SI82_07990: penicillin-binding protein [K12556]

Modules complete in this genome
* Serine biosynthesis, glycerate-3P => serine (M00020)
* Cysteine biosynthesis, serine => cysteine (M00021)
* C10-C20 isoprenoid biosynthesis, bacteria (M00364)
* Adenine ribonucleotide biosynthesis, IMP => ADP,ATP (M00049)
* Guanine ribonucleotide biosynthesis, IMP => GDP,GTP (M00050)
* Pyrimidine ribonucleotide biosynthesis, UMP => UDP/UTP,CDP/CTP (M00052)
* Deoxyribonucleotide biosynthesis, ADP/GDP/CDP/UDP => dATP/dGTP/dCTP/dUTP (M00053)
* beta-Oxidation, acyl-CoA synthesis (M00086)
* C1-unit interconversion, prokaryotes (M00140)
* Histidine degradation, histidine => N-formiminoglutamate => glutamate (M00045)
* Glycolysis, core module involving three-carbon compounds (M00002)
* Gluconeogenesis, oxaloacetate => fructose-6P (M00003)
* PRPP biosynthesis, ribose-5P => PRPP (M00005)
* Glycolysis (Embden-Meyerhof pathway), glucose => pyruvate (M00001)
* Pentose phosphate pathway, non-oxidative phase, fructose-6P => ribose-5P (M00007)
* Proline biosynthesis, glutamate => proline (M00015)
* Threonine biosynthesis, aspartate => homoserine => threonine (M00018)
* Coenzyme A biosynthesis, pantothenate => CoA (M00120)
* UDP-Glc biosynthesis, Glc => UDP-Glc (M00549)
* Ascorbate degradation, ascorbate => D-xylulose-5P (M00550)
* Galactose degradation, Leloir pathway, galactose => alpha-D-glucose-1P (M00632)
* UDP-Gal biosynthesis, Gal => UDP-Gal (M00554)
* F-type ATPase, prokaryotes and chloroplasts (M00157)
* Phosphate acetyltransferase-acetate kinase pathway, acetyl-CoA => acetate (M00579)
* Fatty acid biosynthesis, initiation (M00082)
* Fatty acid biosynthesis, elongation (M00083)
* Pyruvate oxidation, pyruvate => acetyl-CoA (M00307)
* Arginine biosynthesis, ornithine => arginine (M00844)
* Glycogen degradation, glycogen => glucose-6P (M00855)
* dTDP-L-Rha biosynthesis, Glc-1P => dTDP-L-Rha (M00793)
* Glycogen biosynthesis, glucose-1P => glycogen/starch (M00854)
* Pyrimidine deoxyribonucleotide biosynthesis, UDP => dTTP (M00938)
* UDP-GlcNAc biosynthesis, prokaryotes, Fru-6P => UDP-GlcNAc (M00909)
* UDP-MurNAc biosynthesis, Fru-6P => UDP-MurNAc (M00995)
